Lactobacillus delbrueckii subsp. bulgaricus ATCC 11842 (Tjmoutinho/Lactobacillus), a genome-scale metabolic model of Lactobacillus delbrueckii subsp. bulgaricus ATCC 11842 = JCM 1002: subsystems with one or two reactions
The model file names no subsystems; reactions are grouped by the subsystem or pathway that their identifiers have in BiGG, VMH, KEGG or MetaCyc, so a group may be only a fragment of its pathway.

Limonene and pinene degradation
1. trans-2-Methyl-5-isopropylhexa-2,5-dienal dehydrogenase (rxn04271_c), EC 1.2.1.-
   H2O + NAD + trans-2-Methyl-5-isopropylhexa-2,5-dienal <=> NADH + 2 H+ + trans-2-Methyl-5-isopropylhexa-2,5-dienoic acid  (cytosol)
   Genes: 390333_._7_._peg_._1206
2. cis-2-Methyl-5-isopropylhexa-2,5-dienal dehydrogenase (rxn04270_c), EC 1.2.1.-
   H2O + NAD + cis-2-Methyl-5-isopropylhexa-2,5-dienal <=> NADH + 2 H+ + cis-2-Methyl-5-isopropylhexa-2,5-dienoic acid  (cytosol)
   Genes: 390333_._7_._peg_._1206

S-adenosyl-L-methionine cycle I
1. S-ribosylhomocysteine lyase (rxn05958_c), EC 4.4.1.21
   S-Ribosylhomocysteine => Homocysteine + 4-5-dihydroxy-2-3-pentanedione  (cytosol)
   Genes: 390333_._7_._peg_._91

Methane metabolism
1. ATP:D-fructose-6-phosphate 1-phosphotransferase (rxn00545_c), EC 2.7.1.11
   ATP + D-fructose-6-phosphate <=> ADP + H+ + D-fructose-1,6-bisphosphate  (cytosol)
   Genes: (390333_._7_._peg_._1582 or 390333_._7_._peg_._774) or (390333_._7_._peg_._1922 or 390333_._7_._peg_._1923)
2. D-fructose-1,6-bisphosphate D-glyceraldehyde-3-phosphate-lyase (glycerone-phosphate-forming) (rxn00786_c), EC 4.1.2.13
   D-fructose-1,6-bisphosphate <=> Glycerone-phosphate + Glyceraldehyde3-phosphate  (cytosol)
   Genes: 390333_._7_._peg_._1390

homospermidine biosynthesis
1. Spermidine:putrescine 4-aminobutyltransferase (propane-1,3-diamine-forming) (rxn01405_c), EC 2.5.1.44, 2.5.1.45
   Putrescine + Spermidine <=> 1,3-Propanediamine + Homospermidine  (cytosol)
   Genes: 390333_._7_._peg_._1286

(aminomethyl)phosphonate degradation
1. diphosphate phosphohydrolase (rxn00001_c), EC 3.6.1.1
   H2O + PPi => 2 Phosphate + H+  (cytosol)
   Genes: 390333_._7_._peg_._898

Tropane, piperidine and pyridine alkaloid biosynthesis
1. Putrescine:putrescine 4-aminobutyltransferase (ammonia-forming) (rxn00015_c), EC 2.5.1.44
   2 Putrescine <=> NH3 + Homospermidine  (cytosol)
   Genes: 390333_._7_._peg_._1286

beta-Alanine metabolism
1. N-Acetyl-beta-alanine amidohydrolase (rxn00658_c), EC 3.5.1.21
   H2O + N-Acetyl-beta-alanine <=> Acetate + beta-Alanine  (cytosol)
   Genes: 390333_._7_._peg_._177
2. beta-alanyl-CoA ammonia-lyase (acryloyl-CoA-forming) (rxn02182_c), EC 4.3.1.6
   beta-Alanyl-CoA <=> NH3 + Acrylyl-CoA  (cytosol)
   Genes: 390333_._7_._peg_._800

Phosphonate and phosphinate metabolism
1. CTP:ethanolamine-phosphate cytidylyltransferase (rxn02961_c), EC 2.7.7.14
   CTP + Ciliatine <=> PPi + H+ + CMPciliatine  (cytosol)
   Genes: 390333_._7_._peg_._1349

Phenylalanine, tyrosine and tryptophan biosynthesis
1. ATP:shikimate 3-phosphotransferase (rxn01739_c), EC 2.7.1.71
   ATP + Shikimate <=> ADP + H+ + 3-phosphoshikimate  (cytosol)
   Genes: 390333_._7_._peg_._1383
2. Shikimate:NADP+ 3-oxidoreductase (rxn01740_c), EC 1.1.1.25, 1.1.1.282
   NADP + Shikimate <=> NADPH + H+ + 3-Dehydroshikimate  (cytosol)
   Genes: 390333_._7_._peg_._108

Taurine and hypotaurine metabolism
1. ATP:acetate phosphotransferase (rxn00225_c), EC 2.7.2.1, 2.7.2.15
   ATP + Acetate <=> ADP + Acetylphosphate  (cytosol)
   Genes: 390333_._7_._peg_._633
2. acetyl-CoA:phosphate acetyltransferase (rxn00173_c), EC 2.3.1.8
   Phosphate + Acetyl-CoA <=> CoA + Acetylphosphate  (cytosol)
   Genes: 390333_._7_._peg_._590

pyruvate fermentation to opines
1. N-(D-1-carboxyethyl)-beta-alanine:NAD+ oxidoreductase (beta-alanine-forming) (rxn00655_c), EC 1.5.1.26
   H2O + NAD + beta-Alanopine <=> NADH + Pyruvate + H+ + beta-Alanine  (cytosol)
   Genes: 390333_._7_._peg_._735

Phenylalanine metabolism
1. acetaldehyde:NAD+ oxidoreductase (CoA-acetylating) (rxn00171_c), EC 1.2.1.10
   NAD + CoA + Acetaldehyde <=> NADH + Acetyl-CoA + H+  (cytosol)
   Genes: 390333_._7_._peg_._1533 or 390333_._7_._peg_._848 or 390333_._7_._peg_._849 or 390333_._7_._peg_._850
2. L-phenylalanine carboxy-lyase (phenylethylamine-forming) (rxn00497_c), EC 4.1.1.28, 4.1.1.53
   L-Phenylalanine + H+ => CO2 + Phenethylamine  (cytosol)
   Genes: 390333_._7_._peg_._450

Fatty Acid Degradation
1. Acetyl-CoA:acetyl-CoA C-acetyltransferase (rxn00178_c), EC 2.3.1.9
   2 Acetyl-CoA <=> CoA + Acetoacetyl-CoA  (cytosol)
   Genes: 390333_._7_._peg_._812 or 390333_._7_._peg_._812
2. primary_alcohol:NAD+ oxidoreductase (rxn05871_c), EC 1.1.1.1, 1.1.1.71
   NAD + 1-Alcohol <=> NADH + H+ + RCHO  (cytosol)
   Genes: 390333_._7_._peg_._1533 or 390333_._7_._peg_._848 or 390333_._7_._peg_._849 or 390333_._7_._peg_._850

poly(ribitol phosphate) wall teichoic acid biosynthesis I (B. subtilis)
1. UDP-N-acetyl-D-mannosamine:N-acetyl-beta-D-glucosaminyldiphosphoundecaprenol beta-1,4-N-acetylmannosaminyltransferase (rxn03852_c), EC 2.4.1.187
   UDP-N-acetyl-D-mannosamine + Undecaprenyl diphospho N-acetyl-glucosamine <=> UDP + N-Acetyl-beta-D-mannosaminyl-1,4-N-acetyl-D- glucosaminyldiphosphoundecaprenol  (cytosol)
   Genes: 390333_._7_._peg_._405

Steroid biosynthesis
1. rxn07312 (rxn07312_c), EC 2.1.1.41
   S-Adenosyl-L-methionine + Cycloartenol <=> S-Adenosyl-homocysteine + H+ + 24-Methylenecycloartanol  (cytosol)
   Genes: 390333_._7_._peg_._734
2. S-Adenosyl-L-methionine:zymosterol C-methyltransferase (rxn03063_c), EC 2.1.1.41
   S-Adenosyl-L-methionine + Zymosterol <=> S-Adenosyl-homocysteine + H+ + Fecosterol  (cytosol)
   Genes: 390333_._7_._peg_._734

fructan biosynthesis
1. sucrose:sucrose 1'-beta-D-fructosyltransferase (rxn00012_c), EC 2.4.1.99
   2 Sucrose <=> D-Glucose + 1F-beta-D-Fructosylsucrose  (cytosol)
   Genes: 390333_._7_._peg_._286

glycerol degradation I
1. glycerol transport in/out via diffusion reversible (rxn05581_c)
   Glycerol [cytosol] <=> Glycerol [extracellular]
   Genes: 390333_._7_._peg_._59

citrate lyase activation
1. ATP:3'-dephospho-CoA 5-triphosphoribosyltransferase (rxn09320_c), EC 2.4.2.52, 2.7.8.25
   ATP + Dephospho-CoA <=> Adenine + 2'-(5''-triphosphoribosyl)-3'-dephospho-CoA  (cytosol)
   Genes: 390333_._7_._peg_._649

Clavulanic acid biosynthesis
1. rxn03762 (rxn03762_c), EC 2.5.1.66
   L-Arginine + Glyceraldehyde3-phosphate <=> Phosphate + H+ + L-N2-(2-Carboxyethyl)arginine  (cytosol)
   Genes: 390333_._7_._peg_._316

Carbon fixation in photosynthetic organisms
1. Sedoheptulose 1,7-bisphosphate D-glyceraldehyde-3-phosphate-lyase (rxn01334_c), EC 4.1.2.-, 4.1.2.13
   Sedoheptulose 1,7-bisphosphate <=> Glycerone-phosphate + D-Erythrose4-phosphate  (cytosol)
   Genes: 390333_._7_._peg_._1390
2. D-fructose-6-phosphate D-erythrose-4-phosphate-lyase (adding phosphate; acetyl-phosphate-forming) (rxn00548_c), EC 4.1.2.22
   Phosphate + D-fructose-6-phosphate => H2O + Acetylphosphate + D-Erythrose4-phosphate  (cytosol)
   Genes: 390333_._7_._peg_._484

Synthesis and degradation of ketone bodies
1. acetyl-CoA:acetoacetyl-CoA C-acetyltransferase (thioester-hydrolysing, carboxymethyl-forming) (rxn01454_c), EC 2.3.3.10, 4.1.3.5
   H2O + Acetyl-CoA + Acetoacetyl-CoA => CoA + H+ + HMG-CoA  (cytosol)
   Genes: 390333_._7_._peg_._814

Ether lipid metabolism
1. rxn07261 (rxn07261_c), EC 2.7.8.1
   CMP + 2 H+ + Plasmenylethanolamine <=> CDPethanolamine + 1-Alkenyl-2-acylglycerol  (cytosol)
   Genes: 390333_._7_._peg_._686
2. CDPethanolamine:1-alkyl-2-acylglycerol ethanolaminephosphotransferase (rxn07100_c), EC 2.7.8.1
   CDPethanolamine + 1-Alkyl-2-acylglycerol <=> CMP + 2 H+ + 1-Alkyl-2-acylglycerophosphoethanolamine  (cytosol)
   Genes: 390333_._7_._peg_._686

succinoglycan biosynthesis
1. UDP galactose:undecaprenyl-phosphate galactose phosphotransferase (rxn01119_c), EC 2.7.8.6
   UDP-galactose + Undecaprenylphosphate <=> UMP + alpha-D-Galactosyl-diphosphoundecaprenol  (cytosol)
   Genes: 390333_._7_._peg_._1714 or 390333_._7_._peg_._1758

superpathway of chorismate metabolism
1. GTP 7,8-8,9-dihydrolase (rxn00299_c), EC 3.5.4.16
   H2O + GTP => Formate + H+ + 7,8-Dihydroneopterin 3'-triphosphate  (cytosol)
   Genes: 390333_._7_._peg_._221 or 390333_._7_._peg_._1909
2. 1,4-dihydroxy-2-naphthoate octaprenyltransferase (rxn08333_c), EC 2.5.1.74
   1-4-Dihydroxy-2-naphthoate + Farnesylfarnesylgeraniol => CO2 + PPi + 2-Demethylmenaquinol 8  (cytosol)

Polycyclic aromatic hydrocarbon degradation
1. rxn03921 (rxn03921_c), EC 1.2.1.-
   H2O + NAD + 1-Hydroxy-2-naphthaldehyde <=> NADH + 2 H+ + 1-Hydroxy-2-naphthoate  (cytosol)
   Genes: 390333_._7_._peg_._1206
2. 2-formylbenzoate:NAD+ oxidoreductase (rxn03915_c), EC 1.2.1.78
   H2O + NAD + o-Formylbenzoic acid <=> NADH + 2 H+ + Phthalate  (cytosol)
   Genes: 390333_._7_._peg_._1206

Lysine degradation
1. 6-Amino-2-oxohexanoate cyclation (rxn02916_c)
   2-Oxo-6-aminocaproate => H2O + H+ + delta1-Piperideine-2-carboxylate  (cytosol)

Flavone and flavonol biosynthesis
1. S-Adenosyl-L-methionine:5,7,4'-trihydroxyflavone 4'-O-methyltransferase (rxn02548_c), EC 2.1.1.75
   S-Adenosyl-L-methionine + Apigenin <=> S-Adenosyl-homocysteine + H+ + Acacetin  (cytosol)
   Genes: 390333_._7_._peg_._1313

Butanoate metabolism
1. (R)-Acetoin racemase (rxn02115_c), EC 5.1.2.4
   ACTN <=> (S)-Acetoin  (cytosol)
   Genes: 390333_._7_._peg_._480

rubber biosynthesis
1. Farnesyl diphosphate:Isopentenyl diphosphate farnesyl cistransferase (rxn03843_c), EC 2.5.1.-
   Isopentenyldiphosphate + Farnesyldiphosphate => PPi + H+ + trans,trans,cis-Geranylgeranyl diphosphate  (cytosol)
   Genes: 390333_._7_._peg_._1199

Nitrogen metabolism
1. nitrite:NADP+ oxidoreductase (rxn00572_c), EC 1.7.1.2, 1.7.1.3
   H2O + NADP + Nitrite <=> NADPH + H+ + Nitrate  (cytosol)
   Genes: 390333_._7_._peg_._261

sophoraflavanone G biosynthesis
1. dimethylallyl-diphosphate:leachianone-G 2''-dimethylallyltransferase (rxn14090_c), EC 2.5.1.71
   DMAPP + Leachianone G <=> PPi + H+ + Sophoraflavanone G  (cytosol)
   Genes: 390333_._7_._peg_._1327

heterolactic fermentation
1. rxn11040 (rxn11040_c), EC 1.1.1.343, 1.1.1.44
   NAD + 6-Phospho-D-gluconate <=> NADH + CO2 + D-Ribulose5-phosphate  (cytosol)
   Genes: 390333_._7_._peg_._1937

ATP biosynthesis
1. F(1)-ATPase (rxn10042_c), EC 3.6.3.14, 7.1.2.2
   ADP [cytosol] + Phosphate [cytosol] + 4 H+ [extracellular] <=> H2O [cytosol] + ATP [cytosol] + 3 H+ [cytosol]
   Genes: 390333_._7_._peg_._653 and 390333_._7_._peg_._654 and 390333_._7_._peg_._655 and 390333_._7_._peg_._656 and 390333_._7_._peg_._657

D-Alanine metabolism
1. alanine racemase (rxn00283_c), EC 5.1.1.1
   L-Alanine <=> D-Alanine  (cytosol)
   Genes: 390333_._7_._peg_._321 or 390333_._7_._peg_._1794
2. D-AlanineD-Alanine ligase (ADP-forming) (rxn00851_c), EC 6.3.2.4
   ATP + 2 D-Alanine => ADP + Phosphate + H+ + Ala-Ala  (cytosol)

Citrate cycle (TCA cycle)
1. (S)-malate hydro-lyase (fumarate-forming) (rxn00799_c), EC 4.2.1.2
   L-Malate <=> H2O + Fumarate  (cytosol)
   Genes: 390333_._7_._peg_._1836

Lipopolysaccharide biosynthesis
1. CTP:3-deoxy-D-manno-octulosonate cytidylyltransferase (rxn02405_c), EC 2.7.7.38
   CTP + KDO => PPi + H+ + CMP-KDO  (cytosol)
   Genes: 390333_._7_._peg_._1198

superpathway of methylglyoxal degradation
1. D-lactate dehydrogenase (rxn08783_c), EC 1.1.-.-, 1.1.2.4, 1.1.5.-
   D-Lactate + Ubiquinone-8 => Pyruvate + Ubiquinol-8  (cytosol)
   Genes: 390333_._7_._peg_._1771 or 390333_._7_._peg_._87 or 390333_._7_._peg_._913

lactose degradation II
1. 3-Ketolactose galactohydrolase (rxn03273_c), EC 3.2.1.23
   H2O + 3-Ketolactose <=> beta-D-Glucose + 3-Keto-beta-D-galactose  (cytosol)
   Genes: 390333_._7_._peg_._1070

Carotenoid biosynthesis
1. violaxanthin-neoxanthin isomerase (epoxide-opening) (rxn04757_c), EC 5.3.99.9
   Violaxanthin <=> Neoxanthin  (cytosol)
   Genes: 390333_._7_._peg_._1553 or 390333_._7_._peg_._1688 or 390333_._7_._peg_._208
2. violaxanthin-neoxanthin isomerase (epoxide-opening) (rxn04760_c), EC 5.3.99.9
   9'-cis-Neoxanthin <=> 9-cis-Violaxanthin  (cytosol)
   Genes: 390333_._7_._peg_._1553 or 390333_._7_._peg_._1688 or 390333_._7_._peg_._208

Cyanoamino acid metabolism
1. (Z)-phenylacetaldehyde-oxime hydro-lyase (rxn07454_c), EC 4.99.1.7
   (Z)-Phenylacetaldehyde oxime <=> H2O + Benzyl cyanide  (cytosol)
   Genes: 390333_._7_._peg_._321

Metabolism of xenobiotics by cytochrome P450
1. Trichloroethanol:NAD+ oxidoreductase (rxn04908_c), EC 1.1.1.1
   NADH + H+ + Chloral hydrate <=> H2O + NAD + Trichloroethanol  (cytosol)
   Genes: 390333_._7_._peg_._1533 or 390333_._7_._peg_._848 or 390333_._7_._peg_._849 or 390333_._7_._peg_._850

Glycerolipid metabolism
1. ATP:glycerol 3-phosphotransferase (rxn00615_c), EC 2.7.1.30
   ATP + Glycerol <=> ADP + H+ + Glycerol-3-phosphate  (cytosol)
   Genes: 390333_._7_._peg_._1846 or 390333_._7_._peg_._1847 or 390333_._7_._peg_._1848
2. Glycerol:NAD+ oxidoreductase (rxn00763_c), EC 1.1.1.-, 1.1.1.1, 1.1.1.21
   NAD + Glycerol <=> NADH + H+ + D-Glyceraldehyde  (cytosol)
   Genes: 390333_._7_._peg_._1533 or 390333_._7_._peg_._848 or 390333_._7_._peg_._849 or 390333_._7_._peg_._850

Ascorbate and aldarate metabolism
1. rxn07493 (rxn07493_c), EC 2.7.7.-, 2.7.7.69
   Phosphate + H+ + GDP-L-galactose <=> GDP + L-Galactose 1-phosphate  (cytosol)
   Genes: 390333_._7_._peg_._1142

Glycosphingolipid biosynthesis - ganglio series
1. CMP-N-acetylneuraminate:alpha-N-acetylneuraminyl-2,3-beta-D-galactoside alpha-2,8-N-acetylneuraminyltransferase (rxn06735_c), EC 2.4.99.8
   CMP-N-acetylneuraminate + GM3 <=> CMP + H+ + GD3  (cytosol)
   Genes: 390333_._7_._peg_._1275
2. D-Galactosyl-N-acetyl-D-galactosaminyl-(N-acetylneuraminyl)-D- galactosyl-D-glucosylceramide galactohydrolase (rxn11612_c), EC 3.2.1.23
   H2O + GM1 <=> Galactose + GM2  (cytosol)
   Genes: 390333_._7_._peg_._1070

L-methionine salvage from L-homocysteine
1. S-methylmethionine homocysteine transmethylase (rxn08703_c), EC 2.1.1.10
   Homocysteine + S-Methyl-L-methionine <=> 2 L-Methionine + H+  (cytosol)
   Genes: 390333_._7_._peg_._278

Zeatin biosynthesis
1. 2-Isopentenyl-diphosphate:ATP delta2-isopentenyltransferase (rxn07841_c), EC 2.5.1.-, 2.5.1.112
   ATP + DMAPP <=> PPi + H+ + Isopentenyl-ATP  (cytosol)
   Genes: 390333_._7_._peg_._223
2. 2-Isopentenyl-diphosphate:ADP delta2-isopentenyltransferase (rxn07842_c), EC 2.5.1.-, 2.5.1.112
   ADP + DMAPP <=> PPi + H+ + Isopentenyl-ADP  (cytosol)
   Genes: 390333_._7_._peg_._223

L-lysine biosynthesis V
1. rxn04658 (rxn04658_c), EC 1.2.1.-
   NADPH + H+ + N2-Acetyl-L-aminoadipyl-delta-phosphate => NADP + Phosphate + N2-Acetyl-L-aminoadipate semialdehyde  (cytosol)
   Genes: 390333_._7_._peg_._1206

Drug metabolism - other enzymes
1. 5-fluorouridine monophosphate:diphosphate phospho-alpha-D-ribosyl-transferase (rxn11759_c), EC 2.4.2.10
   PRPP + 5-FU <=> PPi + 5-Fluorouridine monophosphate  (cytosol)
   Genes: 390333_._7_._peg_._1292
2. 5'-deoxy-5-fluorocytidine aminohydrolase (rxn11749_c), EC 3.5.4.5
   H2O + H+ + 5'-Deoxy-5-fluorocytidine <=> NH3 + Doxifluridine  (cytosol)
   Genes: 390333_._7_._peg_._1278

C5-Branched dibasic acid metabolism
1. methyloxaloacetate carboxy-lyase (2-oxobutanoate-forming) (rxn00736_c), EC 4.1.1.3
   CO2 + 2-Oxobutyrate <=> H+ + Methyloxaloacetate  (cytosol)
   Genes: 390333_._7_._peg_._901

sedoheptulose bisphosphate bypass
1. ATP:Sedoheptulose 7-phosphate 1-phosphotransferase (rxn01343_c), EC 2.7.1.11
   ATP + Sedoheptulose7-phosphate <=> ADP + H+ + Sedoheptulose 1,7-bisphosphate  (cytosol)
   Genes: (390333_._7_._peg_._1582 or 390333_._7_._peg_._774) or (390333_._7_._peg_._1922 or 390333_._7_._peg_._1923)

pentose phosphate pathway (oxidative branch) I
1. D-glucose-6-phosphate:NADP+ 1-oxidoreductase (rxn00604_c), EC 1.1.1.363, 1.1.1.49
   NADP + D-glucose-6-phosphate <=> NADPH + H+ + 6-phospho-D-glucono-1-5-lactone  (cytosol)
   Genes: 390333_._7_._peg_._1444

Benzoate degradation
1. 4-oxalocrotonate tautomerase (rxn02788_c), EC 5.3.2.-, 5.3.2.6
   2-Hydroxymuconate => 4-Oxalocrotonate  (cytosol)
   Genes: 390333_._7_._peg_._48
2. 4-hydroxybenzoate,NADPH:oxygen oxidoreductase (1-hydroxylating, decarboxylating) (rxn00963_c), EC 1.14.13.64
   H2O + NADP + CO2 + Quinol => NADPH + O2 + 2 H+ + 4-Hydroxybenzoate  (cytosol)

2'-deoxymugineic acid phytosiderophore biosynthesis
1. S-adenosyl-L-methionine:S-adenosyl-L-methionine 3-amino-3-carboxypropyltransferase (rxn00055_c), EC 2.5.1.43
   3 S-Adenosyl-L-methionine <=> 4 H+ + 3 5-Methylthioadenosine + Nicotianamine  (cytosol)
   Genes: 390333_._7_._peg_._1310

L-isoleucine degradation I
1. (S)-3-methyl-2-oxopentanoate:NAD+ 2-oxidoreductase (CoA-methylbutanoylating) (rxn02269_c), EC 1.2.1.-, 1.2.1.25
   NAD + CoA + 3MOP => NADH + CO2 + 2-Methylbutyryl-CoA  (cytosol)

glycine betaine biosynthesis IV (from glycine)
1. S-adenosyl-L-methionine:N,N-dimethylglycine N-methyltransferase (rxn05011_c), EC 2.1.1.-, 2.1.1.157, 2.1.1.161
   S-Adenosyl-homocysteine + H+ + BET => S-Adenosyl-L-methionine + Dimethylglycine  (cytosol)
2. S-adenosyl-L-methionine:sarcosine N-methyltransferase (rxn05010_c), EC 2.1.1.-, 2.1.1.156, 2.1.1.157
   S-Adenosyl-homocysteine + H+ + Dimethylglycine => S-Adenosyl-L-methionine + Sarcosine  (cytosol)

trehalose biosynthesis I
1. UDPglucose:D-glucose-6-phosphate 1-alpha-D-glucosyltransferase (rxn00605_c), EC 2.4.1.15
   UDP + Trehalose 6-phosphate => UDP-glucose + D-glucose-6-phosphate  (cytosol)

enterobacterial common antigen biosynthesis
1. UDP-N-acetyl-D-glucosamine:undecaprenyl-phosphate N-acetyl-D-glucosamine phosphotransferase (rxn08040_c), EC 2.7.8.33
   UDP-N-acetylglucosamine + Undecaprenylphosphate => UMP + Undecaprenyl diphospho N-acetyl-glucosamine  (cytosol)

L-leucine degradation I
1. 4-methyl-2-oxopentanoate:NAD+ oxidoreductase (CoA-mehtylpropanoylating) (rxn01207_c), EC 1.2.1.25
   NAD + CoA + 4MOP => NADH + CO2 + Isovaleryl-CoA  (cytosol)